# Metabolic pathways - Pseudomonas zeae (part 4 of 9)
KEGG pathway pze01100
Organism: Pseudomonas zeae (Prokaryotes > Bacteria > other Gammaproteobacteria > Pseudomonas)
Genes are placed on KEGG's reference pathway by orthology. The organism may not use every step.

NAD biosynthesis, aspartate => quinolinate => NAD (module M00115, complete in this genome):
Step 2: Iminoaspartate <=> Quinolinate. Quinolinate + 2 H2O + Orthophosphate <=> Iminoaspartate + Glycerone phosphate (R04292, EC 2.5.1.72). Catalysed by quinolinate synthase: nadA (HU754_023210).
Step 3: Quinolinate <=> Nicotinate D-ribonucleotide. Nicotinate D-ribonucleotide + Diphosphate + CO2 <=> Quinolinate + 5-Phospho-alpha-D-ribose 1-diphosphate (R03348, EC 2.4.2.19). Catalysed by nicotinate-nucleotide pyrophosphorylase (carboxylating): nadC (HU754_005380).
Step 4: Nicotinate D-ribonucleotide <=> Deamino-NAD+. ATP + Nicotinate D-ribonucleotide <=> Diphosphate + Deamino-NAD+ (R03005, EC 2.7.7.18). Catalysed by nicotinate-nucleotide adenylyltransferase: nadD (HU754_026565).
Step 5: Deamino-NAD+ <=> NAD+. ATP + Deamino-NAD+ + L-Glutamine + H2O <=> AMP + Diphosphate + NAD+ + L-Glutamate (R00257, EC 6.3.5.1). Catalysed by NAD+ synthase (glutamine-hydrolysing): HU754_003890.

Pantothenate biosynthesis, valine/L-aspartate => pantothenate (module M00119, complete in this genome):
Step 1: L-Valine <=> 3-Methyl-2-oxobutanoic acid. Reaction R01214 (HU754_012060), as in step 5 of module M00019.
Step 2: 3-Methyl-2-oxobutanoic acid <=> 2-Dehydropantoate. 5,10-Methylenetetrahydrofolate + 3-Methyl-2-oxobutanoic acid + H2O <=> Tetrahydrofolate + 2-Dehydropantoate (R01226, EC 2.1.2.11). Catalysed by 3-methyl-2-oxobutanoate hydroxymethyltransferase: panB (HU754_025540).
Step 3: 2-Dehydropantoate <=> (R)-Pantoate. (R)-Pantoate + NADP+ <=> 2-Dehydropantoate + NADPH + H+ (R02472, EC 1.1.1.169). Catalysed by 2-dehydropantoate 2-reductase: HU754_021270, HU754_023335.
Step 4: New starting compound: L-Aspartate <=> beta-Alanine. L-Aspartate <=> beta-Alanine + CO2 (R00489, EC 4.1.1.11). Catalysed by aspartate 1-decarboxylase: HU754_025550.
Step 5: (R)-Pantoate + beta-Alanine <=> Pantothenate. ATP + (R)-Pantoate + beta-Alanine <=> AMP + Diphosphate + Pantothenate (R02473, EC 6.3.2.1). Catalysed by pantoate--beta-alanine ligase: panC (HU754_025545).

Coenzyme A biosynthesis, pantothenate => CoA (module M00120, complete in this genome):
Step 1: Pantothenate <=> D-4'-Phosphopantothenate. ATP + Pantothenate <=> ADP + D-4'-Phosphopantothenate (R03018, EC 2.7.1.33). Catalysed by type III pantothenate kinase: HU754_027220.
Step 2: D-4'-Phosphopantothenate <=> (R)-4'-Phosphopantothenoyl-L-cysteine. CTP + D-4'-Phosphopantothenate + L-Cysteine <=> CMP + Diphosphate + (R)-4'-Phosphopantothenoyl-L-cysteine (R04231, EC 6.3.2.5). Catalysed by phosphopantothenoylcysteine decarboxylase / phosphopantothenate---cysteine ligase: coaBC (HU754_000135).
Step 3: (R)-4'-Phosphopantothenoyl-L-cysteine <=> Pantetheine 4'-phosphate. (R)-4'-Phosphopantothenoyl-L-cysteine <=> Pantetheine 4'-phosphate + CO2 (R03269, EC 4.1.1.36). Catalysed by phosphopantothenoylcysteine decarboxylase / phosphopantothenate---cysteine ligase: coaBC.
Step 4: Pantetheine 4'-phosphate <=> Dephospho-CoA. ATP + Pantetheine 4'-phosphate <=> Diphosphate + Dephospho-CoA (R03035, EC 2.7.7.3). Catalysed by pantetheine-phosphate adenylyltransferase: coaD (HU754_028525).
Step 5: Dephospho-CoA <=> CoA. ATP + Dephospho-CoA <=> ADP + CoA (R00130, EC 2.7.1.24). Catalysed by dephospho-CoA kinase: coaE (HU754_025610).

Biotin biosynthesis, pimeloyl-ACP/CoA => biotin (module M00123, complete in this genome):
Step 1: Pimeloyl-[acyl-carrier protein] <=> 8-Amino-7-oxononanoate. Pimeloyl-[acyl-carrier protein] + L-Alanine <=> 8-Amino-7-oxononanoate + Acyl-carrier protein + CO2 (R10124, EC 2.3.1.47). Catalysed by 8-amino-7-oxononanoate synthase: bioF (HU754_027680).
Step 2: New starting compound: Pimeloyl-CoA <=> 8-Amino-7-oxononanoate. Pimeloyl-CoA + L-Alanine <=> 8-Amino-7-oxononanoate + CoA + CO2 (R03210, EC 2.3.1.47). Catalysed by 8-amino-7-oxononanoate synthase: bioF.
Step 3: 8-Amino-7-oxononanoate <=> 7,8-Diaminononanoate. S-Adenosyl-L-methionine + 8-Amino-7-oxononanoate <=> S-Adenosyl-4-methylthio-2-oxobutanoate + 7,8-Diaminononanoate (R03231, EC 2.6.1.62). Catalysed by adenosylmethionine---8-amino-7-oxononanoate aminotransferase: HU754_028230.
Step 4: 7,8-Diaminononanoate <=> Dethiobiotin. ATP + 7,8-Diaminononanoate + CO2 <=> ADP + Orthophosphate + Dethiobiotin (R03182, EC 6.3.3.3). Catalysed by dethiobiotin synthetase: bioD (HU754_027665).
Step 5: Dethiobiotin <=> Biotin. Dethiobiotin + Sulfur donor + 2 S-Adenosyl-L-methionine + 2 e- + 2 H+ <=> Biotin + 2 L-Methionine + 2 5'-Deoxyadenosine (R01078, EC 2.8.1.6). Catalysed by biotin synthase: bioB (HU754_027685).

Galactonate degradation, De Ley-Doudoroff pathway, galactonate => glycerate-3P (module M00552, complete in this genome):
Step 1: D-Galactonate <=> 2-Dehydro-3-deoxy-D-galactonate. D-Galactonate <=> 2-Dehydro-3-deoxy-D-galactonate + H2O (R03033, EC 4.2.1.6). Catalysed by galactonate dehydratase: HU754_017850, dgoD (HU754_021775).
Step 2: 2-Dehydro-3-deoxy-D-galactonate <=> 2-Dehydro-3-deoxy-6-phospho-D-galactonate. ATP + 2-Dehydro-3-deoxy-D-galactonate <=> ADP + 2-Dehydro-3-deoxy-6-phospho-D-galactonate (R03387, EC 2.7.1.58). Catalysed by 2-dehydro-3-deoxygalactonokinase: HU754_021785.
Step 3: 2-Dehydro-3-deoxy-6-phospho-D-galactonate <=> D-Glyceraldehyde 3-phosphate. 2-Dehydro-3-deoxy-6-phospho-D-galactonate <=> Pyruvate + D-Glyceraldehyde 3-phosphate (R01064, EC 4.1.2.21). Catalysed by 2-dehydro-3-deoxyphosphogalactonate aldolase: HU754_021780.
Step 4: D-Glyceraldehyde 3-phosphate <=> 3-Phospho-D-glyceroyl phosphate. Reaction R01061 (HU754_020565, gap), as in step 5 of module M00003.
Step 5: 3-Phospho-D-glyceroyl phosphate <=> 3-Phospho-D-glycerate. Reaction R01512 (HU754_028120), as in step 4 of module M00003.

Arginine succinyltransferase pathway, arginine => glutamate (module M00879, complete in this genome):
Step 1: L-Arginine <=> N2-Succinyl-L-arginine. Succinyl-CoA + L-Arginine <=> CoA + N2-Succinyl-L-arginine (R00832, EC 2.3.1.109). Catalysed by arginine N-succinyltransferase: HU754_018675, astA (HU754_018680), astA (HU754_022625), aruF (HU754_022630).
Step 2: N2-Succinyl-L-arginine <=> N2-Succinyl-L-ornithine. N2-Succinyl-L-arginine + 2 H2O <=> N2-Succinyl-L-ornithine + CO2 + 2 Ammonia (R04189, EC 3.5.3.23). Catalysed by succinylarginine dihydrolase: astB (HU754_022615).
Step 3: N2-Succinyl-L-ornithine <=> N-Succinyl-L-glutamate 5-semialdehyde. N2-Succinyl-L-ornithine + 2-Oxoglutarate <=> N-Succinyl-L-glutamate 5-semialdehyde + L-Glutamate (R04217, EC 2.6.1.81). Catalysed by succinylornithine aminotransferase: HU754_022635.
Step 4: N-Succinyl-L-glutamate 5-semialdehyde <=> N-Succinyl-L-glutamate. N-Succinyl-L-glutamate 5-semialdehyde + NAD+ + H2O <=> N-Succinyl-L-glutamate + NADH + H+ (R05049, EC 1.2.1.71). Catalysed by succinylglutamic semialdehyde dehydrogenase: astD (HU754_022620).
Step 5: N-Succinyl-L-glutamate <=> L-Glutamate. N-Succinyl-L-glutamate + H2O <=> L-Glutamate + Succinate (R00411, EC 3.5.1.96). Catalysed by succinylglutamate desuccinylase: astE (HU754_022605).

Molybdenum cofactor biosynthesis, GTP => molybdenum cofactor (module M00880, complete in this genome):
Step 1: GTP <=> (8S)-3',8-Cyclo-7,8-dihydroguanosine 5'-triphosphate. GTP + S-Adenosyl-L-methionine + Reduced acceptor <=> (8S)-3',8-Cyclo-7,8-dihydroguanosine 5'-triphosphate + 5'-Deoxyadenosine + L-Methionine + Acceptor (R09394, EC 4.1.99.22). Catalysed by GTP 3',8-cyclase: moaA (HU754_012425), HU754_021900.
Step 2: (8S)-3',8-Cyclo-7,8-dihydroguanosine 5'-triphosphate <=> Precursor Z. (8S)-3',8-Cyclo-7,8-dihydroguanosine 5'-triphosphate + H2O <=> Precursor Z + Diphosphate (R11372, EC 4.6.1.17). Catalysed by cyclic pyranopterin monophosphate synthase: moaC (HU754_006295), moaC (HU754_012395).
Step 3: Precursor Z <=> Molybdopterin. Precursor Z + 2 Thiocarboxy-[sulfur-carrier protein] <=> Molybdopterin + 2 Sulfur-carrier protein (R09395, EC 2.8.1.12). Catalysed by molybdopterin synthase catalytic subunit: moaE (HU754_006305), moaE (HU754_012385).
Step 4: Molybdopterin <=> Adenylated molybdopterin. ATP + Molybdopterin <=> Diphosphate + Adenylated molybdopterin (R09726, EC 2.7.7.75). Catalysed by molybdopterin adenylyltransferase: moaB (HU754_012410), moaB (HU754_021050).
Step 5: Adenylated molybdopterin <=> Molybdoenzyme molybdenum cofactor. Adenylated molybdopterin + Molybdate <=> Molybdoenzyme molybdenum cofactor + AMP + H2O (R09735, EC 2.10.1.1). Catalysed by molybdopterin molybdotransferase: HU754_012415, HU754_021045.

Methionine degradation (module M00035, complete in this genome):
Step 1: L-Methionine <=> S-Adenosyl-L-methionine. Reaction R00177 (metK), as in step 1 of module M00034.
Step 2: S-Adenosyl-L-methionine <=> S-Adenosyl-L-homocysteine. S-Adenosyl-L-methionine + DNA cytosine <=> S-Adenosyl-L-homocysteine + 5-Methylcytosine in DNA (R04858, EC 2.1.1.37). Catalysed by DNA (cytosine-5)-methyltransferase 1: dcm (HU754_014795), dcm (HU754_022705).
Step 3: S-Adenosyl-L-homocysteine <=> L-Homocysteine. S-Adenosyl-L-homocysteine + H2O <=> Adenosine + L-Homocysteine (R00192, EC 3.13.2.1). Catalysed by adenosylhomocysteinase: ahcY (HU754_028195).
Step 4: L-Serine + L-Homocysteine <=> L-Cystathionine. L-Serine + L-Homocysteine <=> L-Cystathionine + H2O (R01290, EC 4.2.1.22). Catalysed by cystathionine beta-synthase: HU754_017525.

Adenine ribonucleotide biosynthesis, IMP => ADP,ATP (module M00049, complete in this genome):
Step 1: IMP <=> N6-(1,2-Dicarboxyethyl)-AMP. GTP + IMP + L-Aspartate <=> GDP + Orthophosphate + N6-(1,2-Dicarboxyethyl)-AMP (R01135, EC 6.3.4.4). Catalysed by adenylosuccinate synthase: HU754_003775.
Step 2: N6-(1,2-Dicarboxyethyl)-AMP <=> AMP. N6-(1,2-Dicarboxyethyl)-AMP <=> Fumarate + AMP (R01083, EC 4.3.2.2). Catalysed by adenylosuccinate lyase: purB.
Step 3: AMP <=> ADP. ATP + AMP <=> 2 ADP (R00127, EC 2.7.4.3). Catalysed by adenylate kinase: adk (HU754_006885).
Step 4: ADP <=> ATP. ATP + NDP <=> ADP + Nucleoside triphosphate (R00331, EC 2.7.4.6). Catalysed by nucleoside-diphosphate kinase: ndk.

Polyamine biosynthesis, arginine => agmatine => putrescine => spermidine (module M00133, complete in this genome):
Step 1: L-Arginine <=> Agmatine. L-Arginine <=> Agmatine + CO2 (R00566, EC 4.1.1.19). Catalysed by arginine decarboxylase: HU754_012680; arginine decarboxylase: speA (HU754_004540).
Step 2: Agmatine <=> Putrescine. Agmatine + H2O <=> Putrescine + Urea (R01157, EC 3.5.3.11). Catalysed by agmatinase: speB (HU754_015730).
Step 3: New starting compound: S-Adenosyl-L-methionine <=> S-Adenosylmethioninamine. Reaction R00178 (speD), as in step 2 of module M00034.
Step 4: S-Adenosylmethioninamine + Putrescine <=> Spermidine. Reaction R01920 (speE), as in step 3 of module M00034.

CMP-KDO biosynthesis, ribulose-5P => CMP-KDO (module M00063, complete in this genome):
Step 1: D-Ribulose 5-phosphate <=> D-Arabinose 5-phosphate. D-Arabinose 5-phosphate <=> D-Ribulose 5-phosphate (R01530, EC 5.3.1.13). Catalysed by arabinose-5-phosphate isomerase: HU754_005765.
Step 2: D-Arabinose 5-phosphate <=> 3-Deoxy-D-manno-octulosonate 8-phosphate. 3-Deoxy-D-manno-octulosonate 8-phosphate + Orthophosphate <=> Phosphoenolpyruvate + D-Arabinose 5-phosphate + H2O (R03254, EC 2.5.1.55). Catalysed by 2-dehydro-3-deoxyphosphooctonate aldolase (KDO 8-P synthase): kdsA (HU754_007125).
Step 3: 3-Deoxy-D-manno-octulosonate 8-phosphate <=> 3-Deoxy-D-manno-octulosonate. 3-Deoxy-D-manno-octulosonate 8-phosphate + H2O <=> 3-Deoxy-D-manno-octulosonate + Orthophosphate (R03350, EC 3.1.3.45). Catalysed by 3-deoxy-D-manno-octulosonate 8-phosphate phosphatase (KDO 8-P phosphatase): HU754_005760.
Step 4: 3-Deoxy-D-manno-octulosonate <=> CMP-3-deoxy-D-manno-octulosonate. CTP + 3-Deoxy-D-manno-octulosonate <=> Diphosphate + CMP-3-deoxy-D-manno-octulosonate (R03351, EC 2.7.7.38). Catalysed by 3-deoxy-manno-octulosonate cytidylyltransferase (CMP-KDO synthetase): kdsB (HU754_022030).

Entner-Doudoroff pathway, glucose-6P => glyceraldehyde-3P + pyruvate (module M00008, complete in this genome):
Step 1: beta-D-Glucose 6-phosphate <=> D-Glucono-1,5-lactone 6-phosphate. Reaction R02736 (zwf), as in step 1 of module M00004.
Step 2: D-Glucono-1,5-lactone 6-phosphate <=> 6-Phospho-D-gluconate. Reaction R02035 (pgl, HU754_017370), as in step 2 of module M00004.
Step 3: 6-Phospho-D-gluconate <=> 2-Dehydro-3-deoxy-6-phospho-D-gluconate. 6-Phospho-D-gluconate <=> 2-Dehydro-3-deoxy-6-phospho-D-gluconate + H2O (R02036, EC 4.2.1.12). Catalysed by phosphogluconate dehydratase: edd (HU754_023095).
Step 4: 2-Dehydro-3-deoxy-6-phospho-D-gluconate <=> D-Glyceraldehyde 3-phosphate + Pyruvate (R05605, EC 4.1.2.14). Catalysed by 2-dehydro-3-deoxyphosphogluconate aldolase / (4S)-4-hydroxy-2-oxoglutarate aldolase: HU754_023025.

Assimilatory sulfate reduction, sulfate => H2S (module M00176, complete in this genome):
Step 1: Sulfate <=> Adenylyl sulfate. ATP + Sulfate <=> Diphosphate + Adenylyl sulfate (R00529, EC 2.7.7.4). Catalysed by bifunctional enzyme CysN/CysC: cysN (HU754_005845); sulfate adenylyltransferase subunit 2: cysD (HU754_005840).
Step 2: Adenylyl sulfate <=> 3'-Phosphoadenylyl sulfate. ATP + Adenylyl sulfate <=> ADP + 3'-Phosphoadenylyl sulfate (R00509, EC 2.7.1.25). Catalysed by adenylylsulfate kinase: cysC (HU754_001820); bifunctional enzyme CysN/CysC: cysN.
Step 3: 3'-Phosphoadenylyl sulfate <=> Sulfite. Thioredoxin + 3'-Phosphoadenylyl sulfate <=> Thioredoxin disulfide + Sulfite + Adenosine 3',5'-bisphosphate (R02021, EC 1.8.4.8). Catalysed by phosphoadenosine phosphosulfate reductase: HU754_010370.
Step 4: Sulfite <=> Hydrogen sulfide. Hydrogen sulfide + 3 NADP+ + 3 H2O <=> Sulfite + 3 NADPH + 3 H+ (R00858, EC 1.8.1.2). Catalysed by sulfite reductase (NADPH) flavoprotein alpha-component: HU754_005440; sulfite reductase (NADPH) hemoprotein beta-component: HU754_013080, HU754_016060.

Glycine cleavage system (module M00621, complete in this genome):
Step 1: Glycine + Lipoylprotein <=> [Protein]-S8-aminomethyldihydrolipoyllysine + CO2 (R03425, EC 1.4.4.2). Catalysed by glycine cleavage system P protein (glycine dehydrogenase): gcvP (HU754_023185), gcvP (HU754_028900).
Step 2: [Protein]-S8-aminomethyldihydrolipoyllysine + Tetrahydrofolate <=> Dihydrolipoylprotein + 5,10-Methylenetetrahydrofolate + Ammonia (R04125, EC 2.1.2.10). Catalysed by glycine cleavage system T protein (aminomethyltransferase): gcvT (HU754_023195), gcvT (HU754_028915).
Step 3: Dihydrolipoylprotein <=> Lipoylprotein. Dihydrolipoylprotein + NAD+ <=> Lipoylprotein + NADH + H+ (R03815, EC 1.8.1.4). Catalysed by dihydrolipoyl dehydrogenase: lpdA.
Step 4: From the substrate of step 2: Glycine + Tetrahydrofolate <=> Ammonia + 5,10-Methylenetetrahydrofolate. Glycine + Tetrahydrofolate + NAD+ <=> 5,10-Methylenetetrahydrofolate + Ammonia + CO2 + NADH + H+ (R01221, EC 1.4.1.27). Catalysed by glycine cleavage system P protein (glycine dehydrogenase): gcvP; dihydrolipoyl dehydrogenase: lpdA; glycine cleavage system T protein (aminomethyltransferase): gcvT; glycine cleavage system H protein: gcvH (HU754_023180), gcvH (HU754_028910).

Catechol ortho-cleavage, catechol => 3-oxoadipate (module M00568, complete in this genome):
Step 1: Catechol <=> cis,cis-Muconate. Catechol + Oxygen <=> cis,cis-Muconate (R00817, EC 1.13.11.1). Catalysed by catechol 1,2-dioxygenase: catA (HU754_016955).
Step 2: cis,cis-Muconate <=> (S)-5-Oxo-2,5-dihydrofuran-2-acetate (R06989, EC 5.5.1.1). Catalysed by muconate cycloisomerase: HU754_016965.
Step 3: (S)-5-Oxo-2,5-dihydrofuran-2-acetate <=> 2-Oxo-2,3-dihydrofuran-5-acetate (R06990, EC 5.3.3.4). Catalysed by muconolactone D-isomerase: catC (HU754_016960).
Step 4: 2-Oxo-2,3-dihydrofuran-5-acetate <=> 3-Oxoadipate. 2-Oxo-2,3-dihydrofuran-5-acetate + H2O <=> 3-Oxoadipate (R02991, EC 3.1.1.24). Catalysed by 3-oxoadipate enol-lactonase: pcaD (HU754_007875).

Leucine biosynthesis, 2-oxoisovalerate => 2-oxoisocaproate (module M00432, complete in this genome):
Step 1: 3-Methyl-2-oxobutanoic acid + Acetyl-CoA <=> alpha-Isopropylmalate. alpha-Isopropylmalate + CoA <=> Acetyl-CoA + 3-Methyl-2-oxobutanoic acid + H2O (R01213, EC 2.3.3.13). Catalysed by 2-isopropylmalate synthase: leuA (HU754_024270).
Step 2: alpha-Isopropylmalate => (2R,3S)-3-Isopropylmalate. alpha-Isopropylmalate <=> 2-Isopropylmaleate + H2O (R03968, EC 4.2.1.33). Catalysed by 3-isopropylmalate/(R)-2-methylmalate dehydratase large subunit: leuC (HU754_019555), leuC (HU754_020855); 3-isopropylmalate/(R)-2-methylmalate dehydratase small subunit: leuD (HU754_019550), leuD (HU754_020850). Then: (2R,3S)-3-Isopropylmalate <=> 2-Isopropylmaleate + H2O (R04001, EC 4.2.1.33). Catalysed by 3-isopropylmalate/(R)-2-methylmalate dehydratase large subunit: leuC; 3-isopropylmalate/(R)-2-methylmalate dehydratase small subunit: leuD.
Step 3: (2R,3S)-3-Isopropylmalate <=> 4-Methyl-2-oxopentanoate. (2R,3S)-3-Isopropylmalate + NAD+ <=> (2S)-2-Isopropyl-3-oxosuccinate + NADH + H+ (R04426, EC 1.1.1.85). Catalysed by 3-isopropylmalate dehydrogenase: leuB (HU754_019540). Then: 4-Methyl-2-oxopentanoate + CO2 <=> (2S)-2-Isopropyl-3-oxosuccinate (R01652). Non-enzymatic.

Fatty acid biosynthesis, initiation (module M00082, complete in this genome):
Step 1: Acetyl-CoA <=> Malonyl-CoA. ATP + Acetyl-CoA + HCO3- <=> ADP + Orthophosphate + Malonyl-CoA (R00742, EC 6.4.1.2). Catalysed by acetyl-CoA carboxylase, biotin carboxylase subunit: accC (HU754_004500); acetyl-CoA carboxylase carboxyl transferase subunit alpha: HU754_007110; acetyl-CoA carboxylase carboxyl transferase subunit beta: accD (HU754_019510); acetyl-CoA carboxylase biotin carboxyl carrier protein: accB (HU754_004505).
Step 2: Malonyl-CoA <=> Malonyl-[acyl-carrier protein]. Malonyl-CoA + Acyl-carrier protein <=> CoA + Malonyl-[acyl-carrier protein] (R01626, EC 2.3.1.39). Catalysed by [acyl-carrier-protein] S-malonyltransferase: fabD (HU754_021955).
Step 3: From the substrate of step 1: Acetyl-CoA <=> Acetyl-[acyl-carrier protein]. Reaction R01624. No gene is listed for this step.
Step 4: Acetyl-[acyl-carrier protein] + Malonyl-[acyl-carrier protein] <=> Acetoacetyl-[acp]. Reaction R04355 (HU754_003230, fabB, HU754_003215, HU754_004970, fabF), as in step 1 of module M00083.
  Alternative to steps 3-4: Acetyl-CoA + Malonyl-[acyl-carrier protein] <=> Acetoacetyl-[acp]. Acetyl-CoA + Malonyl-[acyl-carrier protein] <=> Acetoacetyl-[acp] + CoA + CO2 (R10707, EC 2.3.1.180). Catalysed by 3-oxoacyl-[acyl-carrier-protein] synthase III: HU754_009170.

dTDP-L-Rha biosynthesis, Glc-1P => dTDP-L-Rha (module M00793, complete in this genome):
Step 1: D-Glucose 1-phosphate <=> dTDP-glucose. dTTP + D-Glucose 1-phosphate <=> Diphosphate + dTDP-glucose (R02328, EC 2.7.7.24). Catalysed by glucose-1-phosphate thymidylyltransferase: rfbA (HU754_021490).
Step 2: dTDP-glucose <=> dTDP-4-oxo-6-deoxy-D-glucose. dTDP-glucose <=> dTDP-4-oxo-6-deoxy-D-glucose + H2O (R06513, EC 4.2.1.46). Catalysed by dTDP-glucose 4,6-dehydratase: rfbB (HU754_021500).
Step 3: dTDP-4-oxo-6-deoxy-D-glucose <=> dTDP-4-dehydro-beta-L-rhamnose (R06514, EC 5.1.3.13). Catalysed by dTDP-4-dehydrorhamnose 3,5-epimerase: rfbC (HU754_002490), HU754_009110.
Step 4: dTDP-4-dehydro-beta-L-rhamnose <=> dTDP-L-rhamnose. dTDP-L-rhamnose + NADP+ <=> dTDP-4-dehydro-beta-L-rhamnose + NADPH + H+ (R02777, EC 1.1.1.133). Catalysed by dTDP-4-dehydrorhamnose reductase: rfbD (HU754_021495), HU754_026880.

Lipoic acid biosynthesis, plants and bacteria, octanoyl-ACP => dihydrolipoyl-E2/H (module M00881, complete in this genome):
Step 1: Octanoyl-[acp] <=> [Lipoyl-carrier protein E2]-N6-octanoyl-L-lysine. Octanoyl-[acp] + Lipoyl-carrier protein E2 <=> [Lipoyl-carrier protein E2]-N6-octanoyl-L-lysine + Acyl-carrier protein (R12427, EC 2.3.1.181). Catalysed by lipoyl(octanoyl) transferase: lipB (HU754_026520).
Step 2: [Lipoyl-carrier protein E2]-N6-octanoyl-L-lysine <=> Enzyme N6-(dihydrolipoyl)lysine. [Lipoyl-carrier protein E2]-N6-octanoyl-L-lysine + [Fe-S] cluster scaffold protein carrying a [4Fe-4S]2+ cluster + 2 S-Adenosyl-L-methionine + 2 Reduced [2Fe-2S] ferredoxin + 8 H+ <=> Enzyme N6-(dihydrolipoyl)lysine + [Fe-S] cluster scaffold protein + 2 Hydrogen sulfide + 4 Fe2+ + 2 L-Methionine + 2 5'-Deoxyadenosine + 2 Oxidized [2Fe-2S] ferredoxin (R12423, EC 2.8.1.8). Catalysed by lipoyl synthase: lipA (HU754_026515).
Step 3: From the substrate of step 1: Octanoyl-[acp] <=> [Glycine cleavage system H]-N6-octanoyl-L-lysine. Octanoyl-[acp] + Glycine cleavage system H <=> [Glycine cleavage system H]-N6-octanoyl-L-lysine + Acyl-carrier protein (R12428, EC 2.3.1.181). Catalysed by lipoyl(octanoyl) transferase: lipB.
Step 4: [Glycine cleavage system H]-N6-octanoyl-L-lysine <=> Dihydrolipoylprotein. [Glycine cleavage system H]-N6-octanoyl-L-lysine + [Fe-S] cluster scaffold protein carrying a [4Fe-4S]2+ cluster + 2 S-Adenosyl-L-methionine + 2 Reduced [2Fe-2S] ferredoxin + 8 H+ <=> Dihydrolipoylprotein + [Fe-S] cluster scaffold protein + 2 Hydrogen sulfide + 4 Fe2+ + 2 L-Methionine + 2 5'-Deoxyadenosine + 2 Oxidized [2Fe-2S] ferredoxin (R12424, EC 2.8.1.8). Catalysed by lipoyl synthase: lipA.

Hydroxyproline degradation, trans-4-hydroxy-L-proline => 2-oxoglutarate (module M00948, complete in this genome):
Step 1: Hydroxyproline <=> cis-4-Hydroxy-D-proline (R03296, EC 5.1.1.8). Catalysed by 4-hydroxyproline epimerase: HU754_012940.
Step 2: cis-4-Hydroxy-D-proline <=> 1-Pyrroline-4-hydroxy-2-carboxylate. cis-4-Hydroxy-D-proline + Acceptor <=> 1-Pyrroline-4-hydroxy-2-carboxylate + Reduced acceptor (R11428, EC 1.5.99.-). Catalysed by D-hydroxyproline dehydrogenase: HU754_012925.
Step 3: 1-Pyrroline-4-hydroxy-2-carboxylate <=> 2,5-Dioxopentanoate. 1-Pyrroline-4-hydroxy-2-carboxylate + H2O <=> 2,5-Dioxopentanoate + Ammonia (R02280, EC 3.5.4.22). Catalysed by 1-pyrroline-4-hydroxy-2-carboxylate deaminase: HU754_012935.
Step 4: 2,5-Dioxopentanoate <=> 2-Oxoglutarate. 2,5-Dioxopentanoate + NADP+ + H2O <=> 2-Oxoglutarate + NADPH + H+ (R00264, EC 1.2.1.26, 1.2.1.3). Catalysed by aldehyde dehydrogenase (NAD+): HU754_014425; 2,5-dioxopentanoate dehydrogenase: HU754_012930, HU754_017380, HU754_017780.

Guanine ribonucleotide degradation, GMP => Urate (module M00959, complete in this genome):
Step 1: GMP <=> Guanosine. GMP + H2O <=> Guanosine + Orthophosphate (R01227, EC 3.1.3.5, 3.1.3.-). Catalysed by 5'-nucleotidase: HU754_021265; 5'/3'-nucleotidase: surE; GMP/IMP 5'-nucleotidase: yrfG.
Step 2: Guanosine <=> Guanine. Guanosine + Orthophosphate <=> Guanine + alpha-D-Ribose 1-phosphate (R02147, EC 2.4.2.1). Catalysed by purine-nucleoside/S-methyl-5'-thioadenosine phosphorylase / adenosine deaminase: pgeF; purine/pyrimidine-nucleoside phosphorylase: HU754_021005.
Step 3: Guanine <=> Xanthine. Guanine + H2O <=> Xanthine + Ammonia (R01676, EC 3.5.4.3). Catalysed by guanine deaminase: guaD (HU754_010575).
Step 4: Xanthine <=> Urate. Reaction R02103 (HU754_012220, HU754_012225, xdhA, xdhB, paoA), as in step 7 of module M00958.

UDP-MurNAc biosynthesis, anhMurNAc => UDP-MurNAc (module M00996, complete in this genome):
Step 1: 1,6-Anhydro-N-acetyl-beta-muramate <=> N-Acetylmuramic acid 6-phosphate. ATP + 1,6-Anhydro-N-acetyl-beta-muramate + H2O <=> ADP + N-Acetylmuramic acid 6-phosphate (R12755, EC 2.7.1.170). Catalysed by anhydro-N-acetylmuramic acid kinase: HU754_027265.
Step 2: N-Acetylmuramic acid 6-phosphate <=> N-Acetylmuramate. N-Acetylmuramic acid 6-phosphate + H2O <=> N-Acetylmuramate + Orthophosphate (R11785, EC 3.1.3.105). Catalysed by N-acetyl-D-muramate 6-phosphate phosphatase: mupP (HU754_021580).
Step 3: N-Acetylmuramate <=> N-Acetylmuramic acid alpha-1-phosphate. N-Acetylmuramate + ATP <=> N-Acetylmuramic acid alpha-1-phosphate + ADP (R11024, EC 2.7.1.221). Catalysed by N-acetylmuramate 1-kinase: HU754_027415.
Step 4: N-Acetylmuramic acid alpha-1-phosphate <=> UDP-N-acetylmuramate. N-Acetylmuramic acid alpha-1-phosphate + UTP <=> UDP-N-acetylmuramate + Diphosphate (R11025, EC 2.7.7.99). Catalysed by N-acetyl-alpha-D-muramate 1-phosphate uridylyltransferase: HU754_027410.

Serine biosynthesis, glycerate-3P => serine (module M00020, complete in this genome):
Step 1: 3-Phospho-D-glycerate <=> 3-Phosphonooxypyruvate. 3-Phospho-D-glycerate + NAD+ <=> 3-Phosphonooxypyruvate + NADH + H+ (R01513, EC 1.1.1.95). Catalysed by D-3-phosphoglycerate dehydrogenase / 2-oxoglutarate reductase: serA (HU754_028715).
Step 2: 3-Phosphonooxypyruvate <=> O-Phospho-L-serine. O-Phospho-L-serine + 2-Oxoglutarate <=> 3-Phosphonooxypyruvate + L-Glutamate (R04173, EC 2.6.1.52). Catalysed by phosphoserine aminotransferase: serC.
Step 3: O-Phospho-L-serine <=> L-Serine. O-Phospho-L-serine + H2O <=> L-Serine + Orthophosphate (R00582, EC 3.1.3.3). Catalysed by phosphoserine phosphatase: serB (HU754_003625); phosphoserine / homoserine phosphotransferase: thrH.

Phenylalanine biosynthesis, chorismate => phenylpyruvate => phenylalanine (module M00024, complete in this genome):
Step 1: Chorismate <=> Prephenate (R01715, EC 5.4.99.5). Catalysed by chorismate mutase: HU754_011770; chorismate mutase / prephenate dehydratase: pheA (HU754_021550).
Step 2: Prephenate <=> Phenylpyruvate. Prephenate <=> Phenylpyruvate + H2O + CO2 (R01373, EC 4.2.1.51, 4.2.1.91). Catalysed by cyclohexadienyl dehydratase: HU754_020300; chorismate mutase / prephenate dehydratase: pheA.
Step 3: Phenylpyruvate <=> L-Phenylalanine. L-Phenylalanine + 2-Oxoglutarate <=> Phenylpyruvate + L-Glutamate (R00694, EC 2.6.1.1, 2.6.1.57, 2.6.1.9). Catalysed by aspartate aminotransferase: HU754_009040; histidinol-phosphate aminotransferase: hisC; aromatic-amino-acid transaminase: HU754_019650.

Tyrosine biosynthesis, chorismate => arogenate => tyrosine (module M00040, complete in this genome):
Step 1: Chorismate <=> Prephenate. Reaction R01715 (HU754_011770, pheA), as in step 1 of module M00024.
Step 2: Prephenate <=> L-Arogenate. Oxaloacetate + L-Arogenate <=> L-Aspartate + Prephenate (R01731, EC 2.6.1.57). Catalysed by aromatic-amino-acid transaminase: HU754_019650.
Step 3: L-Arogenate <=> L-Tyrosine. L-Arogenate + NAD+ <=> L-Tyrosine + CO2 + NADH + H+ (R00732, EC 1.3.1.43). Catalysed by cyclohexadieny/prephenate dehydrogenase / 3-phosphoshikimate 1-carboxyvinyltransferase: HU754_021540.

Proline biosynthesis, glutamate => proline (module M00015, complete in this genome):
Step 1: L-Glutamate <=> L-Glutamyl 5-phosphate. ATP + L-Glutamate <=> ADP + L-Glutamyl 5-phosphate (R00239, EC 2.7.2.11). Catalysed by glutamate 5-kinase: proB (HU754_025800).
Step 2: L-Glutamyl 5-phosphate <=> L-Glutamate 5-semialdehyde. L-Glutamate 5-semialdehyde + Orthophosphate + NADP+ <=> L-Glutamyl 5-phosphate + NADPH + H+ (R03313, EC 1.2.1.41). Catalysed by glutamate-5-semialdehyde dehydrogenase: HU754_018295, HU754_026570.
Step 3: L-Glutamate 5-semialdehyde <=> (S)-1-Pyrroline-5-carboxylate. L-Glutamate 5-semialdehyde <=> (S)-1-Pyrroline-5-carboxylate + H2O (R03314). Non-enzymatic.
Step 4: (S)-1-Pyrroline-5-carboxylate <=> L-Proline. L-Proline + NADP+ <=> (S)-1-Pyrroline-5-carboxylate + NADPH + H+ (R01251, EC 1.5.1.2). Catalysed by pyrroline-5-carboxylate reductase: HU754_028385.

UDP-Glc biosynthesis, Glc => UDP-Glc (module M00549, complete in this genome):
Step 1: alpha-D-Glucose <=> alpha-D-Glucose 6-phosphate. ATP + alpha-D-Glucose <=> ADP + alpha-D-Glucose 6-phosphate (R01786, EC 2.7.1.2). Catalysed by glucokinase: HU754_023090.
Step 2: alpha-D-Glucose 6-phosphate <=> D-Glucose 1-phosphate. D-Glucose 1-phosphate <=> alpha-D-Glucose 6-phosphate (R00959, EC 5.4.2.2). Catalysed by phosphoglucomutase: pgm (HU754_013975); phosphomannomutase / phosphoglucomutase: HU754_000145.
Step 3: D-Glucose 1-phosphate <=> UDP-glucose. UTP + D-Glucose 1-phosphate <=> Diphosphate + UDP-glucose (R00289, EC 2.7.7.9). Catalysed by UTP--glucose-1-phosphate uridylyltransferase: galU (HU754_013480), galU (HU754_020415).

Betaine biosynthesis, choline => betaine (module M00555, complete in this genome):
Step 1: Choline <=> Betaine aldehyde. Choline + Acceptor <=> Betaine aldehyde + Reduced acceptor (R01025, EC 1.1.99.1). Catalysed by choline dehydrogenase: betA (HU754_028020).
Step 2: Betaine aldehyde <=> Betaine. Betaine aldehyde + NAD+ + H2O <=> Betaine + NADH + 2 H+ (R02565, EC 1.2.1.8). Catalysed by betaine-aldehyde dehydrogenase: HU754_023590, betB (HU754_028015). Alternatively: Betaine aldehyde + NADP+ + H2O <=> Betaine + NADPH + 2 H+ (R02566, EC 1.2.1.8). Catalysed by betaine-aldehyde dehydrogenase: HU754_023590, betB.

Assimilatory nitrate reduction, nitrate => ammonia (module M00531, complete in this genome):
Step 1: Nitrate <=> Nitrite. Nitrite + Acceptor + H2O <=> Nitrate + Reduced acceptor (R00798, EC 1.7.99.-). Catalysed by assimilatory nitrate reductase catalytic subunit: HU754_010500.
Step 2: Nitrite <=> Ammonia. Ammonia + 3 NAD+ + 2 H2O <=> Nitrite + 3 NADH + 3 H+ (R00787, EC 1.7.1.4). Catalysed by nitrite reductase [NAD(P)H] small subunit: nirD (HU754_010505); nitrite reductase [NAD(P)H] large subunit: nirB (HU754_010510). Alternatively: Ammonia + 3 NADP+ + 2 H2O <=> Nitrite + 3 NADPH + 3 H+ (R00789, EC 1.7.1.4). Catalysed by nitrite reductase [NAD(P)H] small subunit: nirD; nitrite reductase [NAD(P)H] large subunit: nirB.

Phosphatidylethanolamine (PE) biosynthesis, PA => PS => PE (module M00093, complete in this genome):
Step 1: Phosphatidate <=> CDP-diacylglycerol. CTP + Phosphatidate <=> Diphosphate + CDP-diacylglycerol (R01799, EC 2.7.7.41). Catalysed by phosphatidate cytidylyltransferase: HU754_007055.
Step 2: CDP-diacylglycerol <=> Phosphatidylserine. CDP-diacylglycerol + L-Serine <=> CMP + Phosphatidylserine (R01800, EC 2.7.8.8). Catalysed by CDP-diacylglycerol---serine O-phosphatidyltransferase: pssA (HU754_015480); CDP-diacylglycerol---serine O-phosphatidyltransferase: pssA (HU754_025410).
Step 3: Phosphatidylserine <=> Phosphatidylethanolamine. Phosphatidylserine <=> Phosphatidylethanolamine + CO2 (R02055, EC 4.1.1.65). Catalysed by phosphatidylserine decarboxylase: psd (HU754_003640).

Arginine biosynthesis, ornithine => arginine (module M00844, complete in this genome):
Step 1: Carbamoyl phosphate + L-Ornithine <=> L-Citrulline. Carbamoyl phosphate + L-Ornithine <=> Orthophosphate + L-Citrulline (R01398, EC 2.1.3.3). Catalysed by ornithine carbamoyltransferase: HU754_023160, argF (HU754_023875).
Step 2: L-Citrulline + L-Aspartate <=> N-(L-Arginino)succinate. ATP + L-Citrulline + L-Aspartate <=> AMP + Diphosphate + N-(L-Arginino)succinate (R01954, EC 6.3.4.5). Catalysed by argininosuccinate synthase: HU754_023825.
Step 3: N-(L-Arginino)succinate <=> L-Arginine + Fumarate. N-(L-Arginino)succinate <=> Fumarate + L-Arginine (R01086, EC 4.3.2.1). Catalysed by argininosuccinate lyase: argH (HU754_029190).

D-Arginine racemization, D-arginine => L-arginine (module M00947, complete in this genome):
Step 1: D-Arginine <=> 5-Guanidino-2-oxopentanoate. D-Arginine + Acceptor + H2O <=> 5-Guanidino-2-oxopentanoate + Ammonia + Reduced acceptor (R11018, EC 1.4.99.6). Catalysed by D-arginine dehydrogenase: HU754_006320.
Step 2: 5-Guanidino-2-oxopentanoate <=> L-Arginine. 5-Guanidino-2-oxopentanoate + NADH + H+ + Ammonia <=> L-Arginine + NAD+ + H2O (R11031, EC 1.4.1.25). Catalysed by L-arginine dehydrogenase: HU754_006325. Alternatively: 5-Guanidino-2-oxopentanoate + NADPH + H+ + Ammonia <=> L-Arginine + NADP+ + H2O (R11032, EC 1.4.1.25). Catalysed by L-arginine dehydrogenase: HU754_006325.

UDP-QuiNAc biosynthesis, UDP-GlcNAc => UDP-QuiNAc (module M01009, complete in this genome):
Step 1: UDP-N-acetyl-alpha-D-glucosamine <=> UDP-2-acetamido-4-dehydro-2,6-dideoxyglucose. UDP-N-acetyl-alpha-D-glucosamine <=> UDP-2-acetamido-4-dehydro-2,6-dideoxyglucose + H2O (R10266, EC 4.2.1.135). Catalysed by UDP-N-acetylglucosamine 4,6-dehydratase: HU754_021440.
Step 2: UDP-2-acetamido-4-dehydro-2,6-dideoxyglucose <=> UDP-2-acetamido-2,6-dideoxy-alpha-D-glucose. UDP-2-acetamido-4-dehydro-2,6-dideoxyglucose + NADPH + H+ <=> UDP-2-acetamido-2,6-dideoxy-alpha-D-glucose + NADP+ (R12556, EC 1.1.1.426). Catalysed by UDP-N-acetyl-alpha-D-quinovosamine dehydrogenase: HU754_021450. Alternatively: UDP-2-acetamido-4-dehydro-2,6-dideoxyglucose + NADH + H+ <=> UDP-2-acetamido-2,6-dideoxy-alpha-D-glucose + NAD+ (R12760, EC 1.1.1.426). Catalysed by UDP-N-acetyl-alpha-D-quinovosamine dehydrogenase: HU754_021450.

GDP-Man biosynthesis, Fru-6P => GDP-Man (module M01000, complete in this genome):
Step 1: D-Fructose 6-phosphate <=> D-Mannose 6-phosphate. D-Mannose 6-phosphate <=> D-Fructose 6-phosphate (R00772, EC 5.3.1.8). Catalysed by mannose-1-phosphate guanylyltransferase / mannose-6-phosphate isomerase: HU754_000890, HU754_006215.
Step 2: D-Mannose 6-phosphate <=> D-Mannose 1-phosphate (R01818, EC 5.4.2.8). Catalysed by phosphomannomutase / phosphoglucomutase: HU754_000145.
Step 3: D-Mannose 1-phosphate <=> GDP-mannose. GTP + D-Mannose 1-phosphate <=> Diphosphate + GDP-mannose (R00885, EC 2.7.7.13). Catalysed by mannose-1-phosphate guanylyltransferase / mannose-6-phosphate isomerase: HU754_000890, HU754_006215.

GDP-D-Rha biosynthesis, GDP-Man => GDP-D-Rha (module M01018, complete in this genome):
Step 1: GDP-mannose <=> GDP-4-dehydro-6-deoxy-D-mannose. GDP-mannose <=> GDP-4-dehydro-6-deoxy-D-mannose + H2O (R00888, EC 4.2.1.47). Catalysed by GDPmannose 4,6-dehydratase: gmd (HU754_000885).
Step 2: GDP-4-dehydro-6-deoxy-D-mannose <=> GDP-6-deoxy-D-mannose. GDP-6-deoxy-D-mannose + NAD+ <=> GDP-4-dehydro-6-deoxy-D-mannose + NADH + H+ (R03397, EC 1.1.1.281). Catalysed by GDP-4-dehydro-6-deoxy-D-mannose reductase: HU754_000880. Alternatively: GDP-6-deoxy-D-mannose + NADP+ <=> GDP-4-dehydro-6-deoxy-D-mannose + NADPH + H+ (R03399, EC 1.1.1.281). Catalysed by GDP-4-dehydro-6-deoxy-D-mannose reductase: HU754_000880.

Cysteine biosynthesis, serine => cysteine (module M00021, complete in this genome):
Step 1: L-Serine <=> O-Acetyl-L-serine. L-Serine + Acetyl-CoA <=> O-Acetyl-L-serine + CoA (R00586, EC 2.3.1.30). Catalysed by serine O-acetyltransferase: HU754_002270, cysE (HU754_024370).
Step 2: O-Acetyl-L-serine + Hydrogen sulfide <=> L-Cysteine. O-Acetyl-L-serine + Hydrogen sulfide <=> L-Cysteine + Acetate (R00897, EC 2.5.1.47). Catalysed by cysteine synthase: HU754_007695.

Glutathione biosynthesis, glutamate => glutathione (module M00118, complete in this genome):
Step 1: L-Glutamate <=> gamma-L-Glutamyl-L-cysteine. ATP + L-Glutamate + L-Cysteine <=> ADP + Orthophosphate + gamma-L-Glutamyl-L-cysteine (R00894, EC 6.3.2.2). Catalysed by glutamate---cysteine ligase: gshA (HU754_002325).
Step 2: gamma-L-Glutamyl-L-cysteine <=> Glutathione. ATP + gamma-L-Glutamyl-L-cysteine + Glycine <=> ADP + Orthophosphate + Glutathione (R00497, EC 6.3.2.3). Catalysed by glutathione synthase: gshB (HU754_028330).

Proline degradation, proline => glutamate (module M00970, complete in this genome):
Step 1: L-Proline <=> (S)-1-Pyrroline-5-carboxylate. L-Proline + Quinone <=> (S)-1-Pyrroline-5-carboxylate + Hydroquinone (R01253, EC 1.5.5.2). Catalysed by RHH-type transcriptional regulator, proline utilization regulon repressor / proline dehydrogenase / delta 1-pyrroline-5-carboxylate dehydrogenase: putA (HU754_003370).
